Lactobacillus paracasei subsp. paracasei Lpp123 (Tjmoutinho/Lactobacillus): D-Glutamine and D-glutamate metabolism
Organism: Lacticaseibacillus paracasei subsp. paracasei Lpp123
3 reactions and 4 genes.
The model file names no subsystems; reactions are grouped by the subsystem or pathway that their identifiers have in BiGG, VMH, KEGG or MetaCyc, so a group may be only a fragment of its pathway.

1. glutamate racemase (rxn00193_c), EC 5.1.1.3
   L-Glutamate <=> D-Glutamate  (cytosol)
   Genes: (1256201_._3_._peg_._1203 or 1256201_._3_._peg_._1204) or 1256201_._3_._peg_._288

2. UDP-N-acetylmuramoyl-L-alanine:D-glutamate ligase(ADP-forming) (rxn02008_c), EC 6.3.2.9
   ATP + D-Glutamate + UDP-N-acetylmuramoyl-L-alanine => ADP + Phosphate + H+ + UDP-N-acetylmuramoyl-L-alanyl-D-glutamate  (cytosol)
   Genes: 1256201_._3_._peg_._2925

3. UDP-N-acetylmuramate:L-alanine ligase (ADP-forming) (rxn02286_c), EC 6.3.2.8
   ATP + L-Alanine + UDP-MurNAc => ADP + Phosphate + H+ + UDP-N-acetylmuramoyl-L-alanine  (cytosol)